Thiamine metabolism in Bacteroides salyersiae WAL 10018 = DSM 18765 = JCM 12988
Subsystem of AGORA 1.03 Bacteroides salyersiae WAL 10018 = DSM 18765 = JCM 12988, a genome-scale metabolic model of Bacteroides salyersiae WAL 10018 = DSM 18765 = JCM 12988. It holds 9 reactions and 10 genes.

1. 4-amino-5-hydroxymethyl-2-methylpyrimidine synthetase
   5-amino-1-(5-phospho-D-ribosyl)imidazole + Water → 4-Amino-5-hydroxymethyl-2-methylpyrimidine + glycolaldehyde + 0.5 O2 + hydrogenphosphate  (cytosol)
   Genes: g.29562.CDS.3755

2. hydroxymethylpyrimidine kinase (ATP), EC 2.7.1.49
   4-Amino-5-hydroxymethyl-2-methylpyrimidine + ATP → 4-Amino-2-methyl-5-phosphomethylpyrimidine + ADP + proton  (cytosol)
   Genes: 1121101.3.peg.3437

3. phosphomethylpyrimidine kinase, EC 2.7.4.7
   4-Amino-2-methyl-5-phosphomethylpyrimidine + ATP → 2-Methyl-4-amino-5-hydroxymethylpyrimidine diphosphate + ADP  (cytosol)
   Genes: 1121101.3.peg.3437

4. thiamine-phosphate diphosphorylase, EC 2.5.1.3
   2-Methyl-4-amino-5-hydroxymethylpyrimidine diphosphate + 4-Methyl-5-(2-phosphoethyl)-thiazole + proton → Diphosphate + Thiamin monophosphate  (cytosol)
   Genes: 1121101.3.peg.3249 or 1121101.3.peg.3255

5. thiamine-phosphate kinase, EC 2.7.4.16
   ATP + Thiamin monophosphate → ADP + Thiamine diphosphate  (cytosol)
   Genes: g.29562.CDS.4129

6. 4-amino-2-methyl-5-phosphomethylpyrimidine synthetase
   5-amino-1-(5-phospho-D-ribosyl)imidazole + Water + Nicotinamide adenine dinucleotide → 4-Amino-2-methyl-5-phosphomethylpyrimidine + 2 Formate + 3 proton + Nicotinamide adenine dinucleotide - reduced  (cytosol)
   Genes: 1121101.3.peg.3253

7. thiazole phosphate synthesis
   ATP + L-cysteine + 1-deoxy-D-xylulose 5-phosphate + L-tyrosine → 4-Hydroxy-benzyl alcohol + 4-Methyl-5-(2-phosphoethyl)-thiazole + L-alanine + AMP + carbon dioxide + Water + proton + Diphosphate  (cytosol)
   Genes: 1121101.3.peg.3254

8. Thiamin Pyrophosphokinase (Ec 2.7.6.2)
   ATP + Thiamin → AMP + proton + Thiamine diphosphate  (cytosol)
   Genes: g.29562.CDS.1557

9. thiaminase, EC 3.5.99.2
   Water + Thiamin → 4-Amino-5-hydroxymethyl-2-methylpyrimidine + 4-Methyl-5-(2-hydroxyethyl)-thiazole + proton  (cytosol)
   Genes: g.29562.CDS.925 or g.29562.CDS.3404